Model Exported from COBRA Toolbox (emilpaulitz/PCM): MetaCyc:3-dehydroquinate biosynthesis I
Organism: an organism or community that the file does not name
7 reactions and 4 genes.

1. Phosphoenolpyruvate:D-erythrose-4-phosphate C-(1-carboxyvinyl)transferase (phosphate hydrolysing, 2-carboxy-2-oxoethyl-forming) (R01826_EXP_1), EC 2.5.1.54
   H2O, water + Phosphoenolpyruvate + Erythrose 4-phosphate + 0.1111 prot_G00235 => Orthophosphate + 3-Deoxy-D-arabino-heptulosonate-7-phosphate  (chloroplast)
   Genes: ATws_4_1G30930

2. Phosphoenolpyruvate:D-erythrose-4-phosphate C-(1-carboxyvinyl)transferase (phosphate hydrolysing, 2-carboxy-2-oxoethyl-forming) (reversible) (R01826_REV_EXP_1), EC 2.5.1.54
   Orthophosphate + 3-Deoxy-D-arabino-heptulosonate-7-phosphate + 0.1111 prot_G00235 => H2O, water + Phosphoenolpyruvate + Erythrose 4-phosphate  (chloroplast)
   Genes: ATws_4_1G30930

3. Phosphoenolpyruvate:D-erythrose-4-phosphate C-(1-carboxyvinyl)transferase (phosphate hydrolysing, 2-carboxy-2-oxoethyl-forming) (R01826_EXP_2), EC 2.5.1.54
   H2O, water + Phosphoenolpyruvate + Erythrose 4-phosphate + 0.106965 prot_G01029 => Orthophosphate + 3-Deoxy-D-arabino-heptulosonate-7-phosphate  (chloroplast)
   Genes: ATws_4_4G40760

4. Phosphoenolpyruvate:D-erythrose-4-phosphate C-(1-carboxyvinyl)transferase (phosphate hydrolysing, 2-carboxy-2-oxoethyl-forming) (reversible) (R01826_REV_EXP_2), EC 2.5.1.54
   Orthophosphate + 3-Deoxy-D-arabino-heptulosonate-7-phosphate + 0.106965 prot_G01029 => H2O, water + Phosphoenolpyruvate + Erythrose 4-phosphate  (chloroplast)
   Genes: ATws_4_4G40760

5. Phosphoenolpyruvate:D-erythrose-4-phosphate C-(1-carboxyvinyl)transferase (phosphate hydrolysing, 2-carboxy-2-oxoethyl-forming) (R01826_EXP_3), EC 2.5.1.54
   H2O, water + Phosphoenolpyruvate + Erythrose 4-phosphate + 0.110316 prot_G01066 => Orthophosphate + 3-Deoxy-D-arabino-heptulosonate-7-phosphate  (chloroplast)
   Genes: ATws_4_4G47200

6. Phosphoenolpyruvate:D-erythrose-4-phosphate C-(1-carboxyvinyl)transferase (phosphate hydrolysing, 2-carboxy-2-oxoethyl-forming) (reversible) (R01826_REV_EXP_3), EC 2.5.1.54
   Orthophosphate + 3-Deoxy-D-arabino-heptulosonate-7-phosphate + 0.110316 prot_G01066 => H2O, water + Phosphoenolpyruvate + Erythrose 4-phosphate  (chloroplast)
   Genes: ATws_4_4G47200

7. 2-Dehydro-3-deoxy-D-arabino-heptonate 7-phosphate phosphate-lyase (cyclyzing) (R03083), EC 4.2.3.4
   3-Deoxy-D-arabino-heptulosonate-7-phosphate + 0.000445233 prot_G01241 => Orthophosphate + 3-Dehydroquinate  (chloroplast)
   Genes: ATws_4_5G64550